Cysteine and methionine metabolism - Listeria monocytogenes Lm60 (serotype 1/2a)
KEGG pathway lmom00270
Organism: Listeria monocytogenes Lm60 (serotype 1/2a) (Prokaryotes > Bacteria > Bacilli > Listeria)
Genes are placed on KEGG's reference pathway by orthology. The organism may not use every step.
Class: Metabolism > Amino acid metabolism

[Methionine biosynthesis, aspartate => homoserine => methionine (module M00017, complete in this genome)]
1. L-Aspartate => 4-Phospho-L-aspartate. ATP + L-Aspartate <=> ADP + 4-Phospho-L-aspartate (R00480, EC 2.7.2.4). Catalysed by aspartate kinase: IJ09_02825, IJ09_04160, IJ09_12940.
2. 4-Phospho-L-aspartate => L-Aspartate 4-semialdehyde. L-Aspartate 4-semialdehyde + Orthophosphate + NADP+ <=> 4-Phospho-L-aspartate + NADPH + H+ (R02291, EC 1.2.1.11). Catalysed by aspartate-semialdehyde dehydrogenase: IJ09_02820.
3. L-Aspartate 4-semialdehyde <=> L-Homoserine. L-Homoserine + NAD+ <=> L-Aspartate 4-semialdehyde + NADH + H+ (R01773, EC 1.1.1.3). Catalysed by homoserine dehydrogenase: IJ09_12065. Alternatively: L-Homoserine + NADP+ <=> L-Aspartate 4-semialdehyde + NADPH + H+ (R01775, EC 1.1.1.3). Catalysed by homoserine dehydrogenase: IJ09_12065.
4. L-Homoserine <=> O-Succinyl-L-homoserine. Succinyl-CoA + L-Homoserine <=> CoA + O-Succinyl-L-homoserine (R01777, EC 2.3.1.46). Catalysed by homoserine O-acetyltransferase/O-succinyltransferase: IJ09_07380.
5. O-Succinyl-L-homoserine => L-Cystathionine. O-Succinyl-L-homoserine + L-Cysteine <=> L-Cystathionine + Succinate (R03260, EC 2.5.1.48). Catalysed by cystathionine gamma-synthase: IJ09_01575.
6. From the product of step 3: L-Homoserine => O-Phospho-L-homoserine. ATP + L-Homoserine <=> ADP + O-Phospho-L-homoserine (R01771, EC 2.7.1.39). Catalysed by homoserine kinase: IJ09_12075.
7. O-Phospho-L-homoserine => L-Cystathionine. Reaction R13363. No gene is listed for this step.
8. L-Cystathionine => L-Homocysteine. L-Cystathionine + H2O <=> L-Homocysteine + Ammonia + Pyruvate (R01286, EC 4.4.1.13). Catalysed by cysteine-S-conjugate beta-lyase: IJ09_01580; cysteine-S-conjugate beta-lyase: IJ09_12960.
9. L-Homocysteine => L-Methionine. 5-Methyltetrahydrofolate + L-Homocysteine <=> Tetrahydrofolate + L-Methionine (R00946, EC 2.1.1.13). Catalysed by methionine synthase / methylenetetrahydrofolate reductase (NADH): IJ09_01585. Alternatively: 5-Methyltetrahydropteroyltri-L-glutamate + L-Homocysteine <=> Tetrahydropteroyltri-L-glutamate + L-Methionine (R04405, EC 2.1.1.14). Catalysed by 5-methyltetrahydropteroyltriglutamate--homocysteine methyltransferase: IJ09_01570.

[Cysteine biosynthesis, serine => cysteine (module M00021, complete in this genome)]
1. L-Serine <=> O-Acetyl-L-serine. L-Serine + Acetyl-CoA <=> O-Acetyl-L-serine + CoA (R00586, EC 2.3.1.30). Catalysed by serine O-acetyltransferase: IJ09_09095.
2. O-Acetyl-L-serine + Hydrogen sulfide => L-Cysteine. O-Acetyl-L-serine + Hydrogen sulfide <=> L-Cysteine + Acetate (R00897, EC 2.5.1.47). Catalysed by cysteine synthase: IJ09_09245.

[Cysteine biosynthesis, methionine => cysteine (module M00609, partly present)]
1. L-Methionine => S-Adenosyl-L-methionine. Orthophosphate + Diphosphate + S-Adenosyl-L-methionine <=> ATP + L-Methionine + H2O (R00177, EC 2.5.1.6). Catalysed by S-adenosylmethionine synthetase: IJ09_01655.
2. S-Adenosyl-L-methionine => S-Adenosyl-L-homocysteine. Reaction R10404. No gene is listed for this step.
3. S-Adenosyl-L-homocysteine => S-Ribosyl-L-homocysteine. S-Adenosyl-L-homocysteine + H2O <=> S-Ribosyl-L-homocysteine + Adenine (R00194, EC 3.2.2.9). Catalysed by adenosylhomocysteine nucleosidase: IJ09_02525.
4. S-Ribosyl-L-homocysteine => L-Homocysteine. S-Ribosyl-L-homocysteine <=> (S)-4,5-Dihydroxypentane-2,3-dione + L-Homocysteine (R01291, EC 4.4.1.21). Catalysed by S-ribosylhomocysteine lyase: IJ09_03570.
5. L-Homocysteine => L-Cystathionine. Reaction R10305. No gene is listed for this step.
6. L-Cystathionine <=> L-Cysteine. Reaction R01001. No gene is listed for this step.

[Further reactions]
- 5'-Methylthioadenosine => 5-Methylthio-D-ribose. 5'-Methylthioadenosine + H2O <=> Adenine + 5-Methylthio-D-ribose (R01401, EC 3.2.2.9). Catalysed by adenosylhomocysteine nucleosidase: IJ09_02525.
- 4-Methylthio-2-oxobutanoic acid <=> L-Methionine. L-Glutamine + 4-Methylthio-2-oxobutanoic acid <=> 2-Oxoglutaramate + L-Methionine (R12507, EC 2.6.1.117). Catalysed by L-glutamine---4-(methylsulfanyl)-2-oxobutanoate aminotransferase: IJ09_08825.
- Methanethiol => L-Methionine. O-Acetyl-L-homoserine + Methanethiol <=> L-Methionine + Acetate (R00651, EC 2.5.1.49). Catalysed by O-acetylhomoserine (thiol)-lyase: IJ09_07375.
- L-Homoserine => O-Acetyl-L-homoserine. Acetyl-CoA + L-Homoserine <=> CoA + O-Acetyl-L-homoserine (R01776, EC 2.3.1.31). Catalysed by homoserine O-acetyltransferase/O-succinyltransferase: IJ09_07380.
- O-Acetyl-L-homoserine => L-Homocysteine. O-Acetyl-L-homoserine + Hydrogen sulfide <=> L-Homocysteine + Acetate (R01287, EC 2.5.1.49). Catalysed by O-acetylhomoserine (thiol)-lyase: IJ09_07375.
- O-Acetyl-L-homoserine => L-Homocysteine. O-Acetyl-L-homoserine + Thiosulfate + Thioredoxin + H+ <=> L-Homocysteine + Sulfite + Thioredoxin disulfide + Acetate (R02026). Catalysed by cystathionine gamma-synthase: IJ09_01575; O-acetylhomoserine (thiol)-lyase: IJ09_07375.
- O-Acetyl-L-homoserine => L-Cystathionine. O-Acetyl-L-homoserine + L-Cysteine <=> L-Cystathionine + Acetate (R03217, EC 2.5.1.48). Catalysed by cystathionine gamma-synthase: IJ09_01575.
- O-Succinyl-L-homoserine => 2-Oxobutanoate. O-Succinyl-L-homoserine + H2O <=> 2-Oxobutanoate + Succinate + Ammonia (R00999, EC 2.5.1.48). Catalysed by cystathionine gamma-synthase: IJ09_01575.
- 2-Oxobutanoate <=> (S)-2-Aminobutanoate. (S)-2-Aminobutanoate + 2-Oxoglutarate <=> 2-Oxobutanoate + L-Glutamate (R10991, EC 2.6.1.42). Catalysed by branched-chain amino acid aminotransferase: IJ09_05400.
- O-Succinyl-L-homoserine => L-Homocysteine. O-Succinyl-L-homoserine + Hydrogen sulfide <=> L-Homocysteine + Succinate (R01288, EC 2.5.1.48). Catalysed by cystathionine gamma-synthase: IJ09_01575.
- L-Cysteine <=> Pyruvate. L-Cysteine + H2O <=> Hydrogen sulfide + Pyruvate + Ammonia (R00782, EC 4.4.1.13). Catalysed by cysteine-S-conjugate beta-lyase: IJ09_01580; cysteine-S-conjugate beta-lyase: IJ09_12960.
- 3-Sulfino-L-alanine => 3-Sulfinylpyruvate. 3-Sulfino-L-alanine + 2-Oxoglutarate <=> 3-Sulfinylpyruvate + L-Glutamate (R02619, EC 2.6.1.1). Catalysed by aspartate aminotransferase: IJ09_00345.
- Mercaptopyruvate => 3-Mercaptolactate. 3-Mercaptolactate + NAD+ <=> Mercaptopyruvate + NADH + H+ (R03104, EC 1.1.1.27). Catalysed by L-lactate dehydrogenase: IJ09_01640, ldh (IJ09_02325), IJ09_09315.
- L-Cysteine <=> Mercaptopyruvate. L-Cysteine + 2-Oxoglutarate <=> Mercaptopyruvate + Glutamate (R00896, EC 2.6.1.1). Catalysed by aspartate aminotransferase: IJ09_00345.
- L-Cysteate <=> 3-Sulfopyruvate. L-Cysteate + 2-Oxoglutarate <=> 3-Sulfopyruvate + L-Glutamate (R02433, EC 2.6.1.1). Catalysed by aspartate aminotransferase: IJ09_00345.
- L-Cystine => Thiocysteine. L-Cystine + H2O <=> Pyruvate + Ammonia + Thiocysteine (R02408, EC 4.4.1.13). Catalysed by cysteine-S-conjugate beta-lyase: IJ09_01580; cysteine-S-conjugate beta-lyase: IJ09_12960.
- L-Serine => Dehydroalanine. L-Serine <=> Dehydroalanine + H2O (R00590, EC 4.3.1.17). Catalysed by L-serine dehydratase: IJ09_00765, IJ09_00770.
- O-Phospho-L-serine <=> 3-Phosphonooxypyruvate. O-Phospho-L-serine + 2-Oxoglutarate <=> 3-Phosphonooxypyruvate + L-Glutamate (R04173, EC 2.6.1.52). Catalysed by phosphoserine aminotransferase: IJ09_10570.
- 3-Phosphonooxypyruvate <=> 3-Phospho-D-glycerate. 3-Phospho-D-glycerate + NAD+ <=> 3-Phosphonooxypyruvate + NADH + H+ (R01513, EC 1.1.1.95). Catalysed by D-3-phosphoglycerate dehydrogenase / 2-oxoglutarate reductase: IJ09_10575.
- O-Phospho-L-serine => L-Cysteine. O-Phospho-L-serine + Hydrogen sulfide <=> L-Cysteine + Orthophosphate (R07274, EC 2.5.1.47). Catalysed by cysteine synthase: IJ09_09245.
- L-Methionine S-oxide => L-Methionine. L-Methionine + Thioredoxin disulfide + H2O <=> L-Methionine S-oxide + Thioredoxin (R02025, EC 1.8.4.14). Catalysed by L-methionine (R)-S-oxide reductase: IJ09_02015.

[Modules complete in this genome]
- Cysteine biosynthesis, serine => cysteine (M00021)
- Methionine biosynthesis, aspartate => homoserine => methionine (M00017)
